Thiamine metabolism in Escherichia coli FRIK523
Subsystem of AGORA2 Escherichia coli FRIK523, a genome-scale metabolic model of Escherichia coli FRIK523, version 2.01. It holds 15 reactions and 22 genes.

- 5-amino-1-(5-phospho-D-ribosyl)imidazole + Water → 4-Amino-5-hydroxymethyl-2-methylpyrimidine + glycolaldehyde + 0.5 O2 + hydrogenphosphate in the cytosol. 4-amino-5-hydroxymethyl-2-methylpyrimidine synthetase, encoded by BC86_RS26575.
- 4-Amino-5-hydroxymethyl-2-methylpyrimidine + ATP → 4-Amino-2-methyl-5-phosphomethylpyrimidine + ADP + proton in the cytosol. hydroxymethylpyrimidine kinase (ATP) (EC 2.7.1.49), encoded by BC86_RS16210.
- 4-Amino-2-methyl-5-phosphomethylpyrimidine + ATP → 2-Methyl-4-amino-5-hydroxymethylpyrimidine diphosphate + ADP in the cytosol. phosphomethylpyrimidine kinase (EC 2.7.4.7), encoded by 1005482.3.2964_18.peg.
- 2-Methyl-4-amino-5-hydroxymethylpyrimidine diphosphate + 4-Methyl-5-(2-phosphoethyl)-thiazole + proton → Diphosphate + Thiamin monophosphate in the cytosol. thiamine-phosphate diphosphorylase (EC 2.5.1.3), encoded by BC86_RS26570.
- Water + Thiamin monophosphate → hydrogenphosphate + Thiamin in the cytosol. Thiamin Phosphatase (EC 3.1.3.1, 3.1.3.100, 3.1.3.2), encoded by WP_001302045.1.
- ATP + Thiamin → ADP + proton + Thiamin monophosphate in the cytosol. thiamine kinase (EC 2.7.1.89), encoded by BC86_RS08990 or WP_001116570.1.
- ATP + Thiamin monophosphate → ADP + Thiamine diphosphate in the cytosol. thiamine-phosphate kinase (EC 2.7.4.16), encoded by WP_000742111.1 or BC86_RS03835.
- 2-Methyl-4-amino-5-hydroxymethylpyrimidine diphosphate + 4-Methyl-5-[2-(phosphonooxy)ethyl]-1,3-thiazole-2-carboxylate + 2 proton ⇌ Carbon dioxide + Diphosphate + Thiamin monophosphate in the cytosol. Thiamine-phosphate diphosphorylase, encoded by 1005482.3.4989_5.peg.
- Water + Thiamin → 4-Amino-5-hydroxymethyl-2-methylpyrimidine + 4-Methyl-5-(2-hydroxyethyl)-thiazole + proton in the cytosol. thiaminase (EC 3.5.99.2), encoded by BC86_RS05110 or WP_001237072.1.
- 4-Methyl-5-(2-hydroxyethyl)-thiazole + ATP → 4-Methyl-5-(2-phosphoethyl)-thiazole + ADP + proton in the cytosol. hydroxyethylthiazole kinase (EC 2.7.1.50), encoded by WP_001195634.1 or BC86_RS16215.
- 5-amino-1-(5-phospho-D-ribosyl)imidazole + Water + Nicotinamide adenine dinucleotide → 4-Amino-2-methyl-5-phosphomethylpyrimidine + 2 Formate + 3 proton + Nicotinamide adenine dinucleotide - reduced in the cytosol. 4-amino-2-methyl-5-phosphomethylpyrimidine synthetase, no gene assigned.
- 5-amino-1-(5-phospho-D-ribosyl)imidazole + S-Adenosyl-L-methionine → 4-Amino-2-methyl-5-phosphomethylpyrimidine + carbon monoxide + 5-Deoxyadenosine + Formate + 2 proton + L-methionine in the cytosol. 4-amino-2-methyl-5-phosphomethylpyrimidine synthetase, encoded by 1005482.3.4990_16.peg.
- Adenylyl-[ThiS protein] + S-sulfanylcysteine-[IscS protein] + Nicotinamide adenine dinucleotide phosphate - reduced ⇌ AMP + HS-[IscS protein] + Nicotinamide adenine dinucleotide phosphate + Thiocarboxy-[ThiS protein] in the cytosol. tRNA uracil 4-sulfurtransferase, encoded by 1005482.3.716_15.peg.
- 1-deoxy-D-xylulose 5-phosphate + Iminoglycine + Thiocarboxy-[ThiS protein] ⇌ 2-[(2R,5Z)-2-Carboxy-4-methylthiazol-5(2H)-ylidene]ethyl phosphate + 2 Water + proton + [ThiS protein] in the cytosol. Thiazole synthase, encoded by 1005482.3.4986.peg.
- ATP + L-cysteine + 1-deoxy-D-xylulose 5-phosphate + L-tyrosine → 4-Hydroxy-benzyl alcohol + 4-Methyl-5-(2-phosphoethyl)-thiazole + L-alanine + AMP + Carbon dioxide + Water + proton + Diphosphate in the cytosol. thiazole phosphate synthesis, encoded by unknown gene and BC86_RS26565 and unknown gene and WP_000144581.1 and (WP_001166238.1 or BC86_RS26560) and BC86_RS26555.

Genes: BC86_RS26575, 1005482.3.4990_16.peg, 1005482.3.4986.peg, WP_001195634.1, BC86_RS16215, BC86_RS16210, 1005482.3.2964_18.peg, 1005482.3.716_15.peg, WP_001302045.1, BC86_RS26565, WP_000144581.1, WP_001166238.1, BC86_RS26560, BC86_RS26555, BC86_RS08990, WP_001116570.1, BC86_RS05110, WP_001237072.1, WP_000742111.1, BC86_RS03835, BC86_RS26570, 1005482.3.4989_5.peg